Lactobacillus kefiranofaciens subsp. kefirgranum DSM 10550 = JCM 8572 (Tjmoutinho/Lactobacillus): Glycine, serine and threonine metabolism
Organism: Lactobacillus kefiranofaciens subsp. kefirgranum DSM 10550 = JCM 8572
16 reactions and 16 genes.
The model file names no subsystems; reactions are grouped by the subsystem or pathway that their identifiers have in BiGG, VMH, KEGG or MetaCyc, so a group may be only a fragment of its pathway.

- ATP + L-Aspartate ⇌ ADP + 4-Phospho-L-aspartate in the cytosol. ATP:L-aspartate 4-phosphotransferase (EC 2.7.2.4), encoded by 1423828_._4_._peg_._1594 or 1423828_._4_._peg_._86.
- NADPH + H+ + 4-Phospho-L-aspartate → NADP + Phosphate + L-Aspartate4-semialdehyde in the cytosol. L-Aspartate-4-semialdehyde:NADP+ oxidoreductase (phosphorylating) (EC 1.2.1.11), encoded by 1423828_._4_._peg_._1601 or 1423828_._4_._peg_._1601.
- NAD + L-Homoserine ⇌ NADH + H+ + L-Aspartate4-semialdehyde in the cytosol. L-Homoserine:NAD+ oxidoreductase (EC 1.1.1.3), encoded by 1423828_._4_._peg_._88 or 1423828_._4_._peg_._88.
- NADP + L-Homoserine ⇌ NADPH + H+ + L-Aspartate4-semialdehyde in the cytosol. L-Homoserine:NADP+ oxidoreductase (EC 1.1.1.3), encoded by 1423828_._4_._peg_._88 or 1423828_._4_._peg_._88.
- ATP + Glycerate ⇌ ADP + H+ + 3-Phosphoglycerate in the cytosol. ATP:(R)-glycerate 3-phosphotransferase (EC 2.7.1.31), encoded by 1423828_._4_._peg_._326 or 1423828_._4_._peg_._1754.
- NAD + 3-Phosphoglycerate ⇌ NADH + H+ + 3-Phosphonooxypyruvate in the cytosol. 3-Phospho-D-glycerate:NAD+ 2-oxidoreductase (EC 1.1.1.95), encoded by 1423828_._4_._peg_._573.
- H2O + Glycine + 5-10-Methylenetetrahydrofolate ⇌ L-Serine + Tetrahydrofolate in the cytosol. 5,10-Methylenetetrahydrofolate:glycine hydroxymethyltransferase (EC 2.1.2.1), encoded by 1423828_._4_._peg_._1130.
- L-Serine → NH3 + Pyruvate in the cytosol. L-serine ammonia-lyase (EC 4.2.1.13, 4.3.1.17, 4.3.1.19), encoded by 1423828_._4_._peg_._811.
- NADP + Glycerate ⇌ NADPH + H+ + Hydroxypyruvate in the cytosol. D-Glycerate:NADP+ 2-oxidoreductase (EC 1.1.1.79, 1.1.1.81), encoded by 1423828_._4_._peg_._1690 or 1423828_._4_._peg_._1690.
- NAD + Glycerate ⇌ NADH + H+ + Hydroxypyruvate in the cytosol. D-Glycerate:NAD+ 2-oxidoreductase (EC 1.1.1.26, 1.1.1.29, 1.1.1.81), encoded by 1423828_._4_._peg_._1690 or 1423828_._4_._peg_._1690 or 1423828_._4_._peg_._1690.
- ATP + L-Homoserine ⇌ ADP + H+ + O-Phospho-L-homoserine in the cytosol. ATP:L-homoserine O-phosphotransferase (EC 2.7.1.39), encoded by 1423828_._4_._peg_._89.
- H2O + O-Phospho-L-homoserine → Phosphate + L-Threonine in the cytosol. O-phospho-L-homoserine phosphate-lyase (adding water;L-threonine-forming) (EC 4.2.3.1, 4.2.99.2), encoded by 1423828_._4_._peg_._87.
- NADP + Choline ⇌ NADPH + H+ + Betaine aldehyde in the cytosol. rxn12191 (EC 1.1.1.-, 1.1.1.1), encoded by 1423828_._4_._peg_._1297 or 1423828_._4_._peg_._1611 or 1423828_._4_._peg_._1890 or 1423828_._4_._peg_._1977.
- NAD + Choline ⇌ NADH + H+ + Betaine aldehyde in the cytosol. choline dehydrogenase (EC 1.1.1.1), encoded by 1423828_._4_._peg_._1297 or 1423828_._4_._peg_._1611 or 1423828_._4_._peg_._1890 or 1423828_._4_._peg_._1977.
- NAD + 1-Aminopropan-2-ol → NADH + H+ + Aminoacetone in the cytosol. (R)-1-Aminopropan-2-ol:NAD+ oxidoreductase (EC 1.1.1.75), no gene assigned.
- H2O + O2 + Aminoacetone → NH3 + H2O2 + 2-Oxopropanal in the cytosol. Aminoacetone:oxygen oxidoreductase(deaminating)(flavin-containing) (EC 1.4.3.21, 1.4.3.4), no gene assigned.